# Cardiolipin Biosynthesis CL(10:0/a-17:0/a-21:0/i-22:0) (SMP0180006)

Organism: Homo sapiens
Category: Metabolic

## Description
Cardiolipin (CL) is an important component of the inner mitochondrial membrane where it constitutes about 20% of the total lipid composition. It is essential for the optimal function of numerous enzymes that are involved in mitochondrial energy metabolism (Wikipedia). Cardiolipin biosynthesis occurs mainly in the mitochondria, but there also exists an alternative synthesis route for CDP-diacylglycerol that takes place in the endoplasmic reticulum. This second route may supplement this pathway. All membrane-localized enzymes are coloured dark green in the image. First, dihydroxyacetone phosphate (or glycerone phosphate) from glycolysis is used by the cytosolic enzyme glycerol-3-phosphate dehydrogenase [NAD(+)] to synthesize sn-glycerol 3-phosphate. Second, the mitochondrial outer membrane enzyme glycerol-3-phosphate acyltransferase esterifies an acyl-group to the sn-1 position of sn-glycerol 3-phosphate to form 1-acyl-sn-glycerol 3-phosphate (lysophosphatidic acid or LPA). Third, the enzyme 1-acyl-sn-glycerol-3-phosphate acyltransferase converts LPA into phosphatidic acid (PA or 1,2-diacyl-sn-glycerol 3-phosphate) by esterifying an acyl-group to the sn-2 position of the glycerol backbone. PA is then transferred to the inner mitochondrial membrane to continue cardiolipin synthesis. Fourth, magnesium-dependent phosphatidate cytidylyltransferase catalyzes the conversion of PA into CDP-diacylglycerol. Fifth, CDP-diacylglycerol--glycerol-3-phosphate 3-phosphatidyltransferase synthesizes phosphatidylglycerophosphate (PGP). Sixth, phosphatidylglycerophosphatase and protein-tyrosine phosphatase dephosphorylates PGP to form phosphatidylglycerol (PG). Last, cardiolipin synthase catalyzes the synthesis of cardiolipin by transferring a phosphatidyl group from a second CDP-diacylglycerol to PG. It requires a divalent metal cation cofactor.

## Reactions among these elements
1. Dihydroxyacetone phosphate + NADH => Glycerol 3-phosphate + NAD; enzyme: Glycerol-3-phosphate dehydrogenase [NAD(+)], cytoplasmic (GPD1)
2. Decanoyl-CoA + Glycerol 3-phosphate => Coenzyme A + LysoPA(10:0/0:0); enzyme: Glycerol-3-phosphate acyltransferase (GPAM), glycerol-3-phosphate acyltransferase
3. LysoPA(10:0/0:0) + Anteisoheptadecanoyl-CoA => Coenzyme A + PA(10:0/a-17:0); enzyme: 1-Acyl-sn-glycerol-3-phosphate acyltransferase epsilon

## Proteins
Glycerol-3-phosphate dehydrogenase [NAD(+)], cytoplasmic (GPD1, P21695); 1-Acyl-sn-glycerol-3-phosphate acyltransferase epsilon (AGPAT5, Q9NUQ2); Phosphatidate cytidylyltransferase 2 (CDS2, O95674); CDP-diacylglycerol--glycerol-3-phosphate 3-phosphatidyltransferase, mitochondrial (PGS1, Q32NB8); Phosphatidylglycerophosphatase and protein-tyrosine phosphatase 1 (PTPMT1, Q8WUK0); Cardiolipin synthase (CRLS1, Q9UJA2); Glycerol-3-phosphate acyltransferase

## Genes in the diagram
GPAM

## Metabolites
Anteisoheptadecanoyl-CoA; CDP-DG(a-21:0/i-22:0); Coenzyme A; Cytidine monophosphate; Cytidine triphosphate; Decanoyl-CoA; Dihydroxyacetone phosphate; Glycerol 3-phosphate; Hydrogen Ion; LysoPA(10:0/0:0); NAD; NADH; PA(10:0/a-17:0); PG(16:0/16:0); Phosphate; Pyrophosphate; Water

## References
PMID 16678169, PMID 21173190, PMID 22409430, PMID 16460752, PMID 24549054, PMID 7772607, PMID 14702039, PMID 17974005